One subsystem of 1313.14091 (emmamglass/ProbioticsAndWomensHealth), a genome-scale metabolic model of an organism or community that the file does not name: 10 reactions and 7 genes.
The model file names no subsystems; reactions are grouped by the subsystem or pathway that their identifiers have in BiGG, VMH, KEGG or MetaCyc, so a group may be only a fragment of its pathway.
The model names genes by KEGG entries, such as spv:SPH_1835. These are probably homologs, not this organism's own genes.

1. Hydroxymethylglutaryl-Coa Reductase, EC 1.1.1.88
   Mevalonic acid + 2 NAD + CoA <-> HMG-CoA + 2 NADH + 2 H+  (cytosol)
   Genes: spv:SPH_1835

2. (E)-4-hydroxy-3-methylbut-2-en-1-yl diphosphate reductase, EC 1.17.1.2
   1-Hydroxy-2-methyl-2-butenyl 4-diphosphate + NADH + H+ -> H2O + NAD + DMAPP  (cytosol)
   Genes: sth:STH1670

3. (2E,6E)-farnesyl diphosphate synthetase, EC 2.5.1.1
   DMAPP + Isopentenyldiphosphate -> PPi + H+ + Geranyldiphosphate  (cytosol)
   Genes: spd:SPD_1065

4. (2E,6E)-farnesyl diphosphate synthase, EC 2.5.1.10
   Geranyldiphosphate + Isopentenyldiphosphate -> Farnesyldiphosphate + PPi + H+  (cytosol)
   Genes: spd:SPD_1065

5. Trans,Trans-Farnesyl-Diphosphate:Isopentenyl-Diphosphate Farnesyltranstransferase, EC 2.5.1.29
   Isopentenyldiphosphate + Farnesyldiphosphate -> Geranylgeranyl diphosphate + PPi + H+  (cytosol)
   Genes: spd:SPD_1065

6. Isopentenylpyrophosphate Isomerase, EC 5.3.3.2
   Isopentenyldiphosphate <-> DMAPP  (cytosol)
   Genes: sjj:SPJ_0371

7. (E)-4-hydroxy-3-methylbut-2-en-1-yl diphosphate reductase, EC 1.17.1.2
   NADPH + H+ + 1-Hydroxy-2-methyl-2-butenyl 4-diphosphate -> H2O + NADP + Isopentenyldiphosphate  (cytosol)
   Genes: sth:STH1670

8. Di-Trans,Poly-Cis-Decaprenyl-Diphosphate:Isopentenyl-Diphosphate, EC 2.5.1.31
   trans,trans,cis-Geranylgeranyl diphosphate + 7 Isopentenyldiphosphate -> Bactoprenyl diphosphate + 7 PPi + 7 H+  (cytosol)
   Genes: spn:SP_0261

9. Atp:(R)-5-Phosphomevalonate Phosphotransferase, EC 2.7.4.2
   5-phosphomevalonate + ATP + H+ <-> ADP + 5-diphosphomevalonate  (cytosol)
   Genes: spv:SPH_0490

10. Atp:(R)-5-Diphosphomevalonate Carboxy-Lyase (Adding Atp; Isopentenyl-Diphosphate-Forming), EC 4.1.1.33
   5-diphosphomevalonate + ATP -> Isopentenyldiphosphate + ADP + Phosphate + CO2  (cytosol)
   Genes: spw:SPCG_0377

Subsystem: Terpenoid backbone biosynthesis